A KEGG organism pathway
Organism: Chryseobacterium sp. KCF3-3 (Prokaryotes > Bacteria > Bacteroidota > Chryseobacterium)
The steps and any description are KEGG's general ones. This genome's genes are matched to them by orthology.
Only part of this genome's gene assignments is listed here.

Reactions:
* UDP-alpha-D-galactose <=> UDP-glucose. UDP-glucose <=> UDP-alpha-D-galactose (R00291, EC 5.1.3.2). Catalysed by UDP-glucose 4-epimerase: galE (KCF3NO3_31750).
* D-Tagatose 6-phosphate <=> D-Tagatose 1,6-bisphosphate. D-Tagatose 6-phosphate + ATP <=> D-Tagatose 1,6-bisphosphate + ADP (R03236, EC 2.7.1.11). Catalysed by 6-phosphofructokinase 1: pfkA (KCF3NO3_08110).
* D-Tagatose 6-phosphate <=> D-Tagatose 1,6-bisphosphate. CTP + D-Tagatose 6-phosphate <=> CDP + D-Tagatose 1,6-bisphosphate (R03237, EC 2.7.1.11). Catalysed by 6-phosphofructokinase 1: pfkA.
* D-Tagatose 6-phosphate <=> D-Tagatose 1,6-bisphosphate. UTP + D-Tagatose 6-phosphate <=> UDP + D-Tagatose 1,6-bisphosphate (R03238, EC 2.7.1.11). Catalysed by 6-phosphofructokinase 1: pfkA.
* D-Tagatose 6-phosphate <=> D-Tagatose 1,6-bisphosphate. ITP + D-Tagatose 6-phosphate <=> IDP + D-Tagatose 1,6-bisphosphate (R03239, EC 2.7.1.11). Catalysed by 6-phosphofructokinase 1: pfkA.
* alpha-D-Glucose <=> alpha-D-Glucose 6-phosphate. ATP + alpha-D-Glucose <=> ADP + alpha-D-Glucose 6-phosphate (R01786, EC 2.7.1.2). Catalysed by glucokinase: glk (KCF3NO3_28670).

The pathway described above: Galactose metabolism - Chryseobacterium sp. KCF3-3
KEGG pathway chrk00052
Class: Metabolism > Carbohydrate metabolism
